Inositol phosphate metabolism in Saccharomyces cerevisiae S288C
Subsystem of The Consensus Genome-Scale Metabolic Model of Yeast (hongzhonglu/digital_cell_course), a genome-scale metabolic model of Saccharomyces cerevisiae S288C. It holds 78 reactions and 10 genes.

reaction | equation | compartment | EC | gene rule | PMID
r_0073: 4PP-IP5 depyrophosphorylation to IP6 | 4-diphospho-1D-myo-inositol pentakisphosphate + H2O => H+ + myo-inositol hexakisphosphate + phosphate | cytoplasm | 2.7.4.21, 2.7.4.24, 3.6.1.52, 3.6.1.60 | VIP1 or DDP1 | 17412958
r_0088: 5PP-IP5 pyrophosphorylation to 4,5-PP2-IP4 | 5-diphospho-1D-myo-inositol pentakisphosphate + 2 H+ + phosphate <=> 4,5-bis(diphospho)-1D-myo-inositol tetrakisphosphate + H2O | cytoplasm | 2.7.4.21, 2.7.4.24 | VIP1 | 17412958
r_0089: 5PP-IP5 pyrophosphorylation to 5,6-PP2-IP4 | 5-diphospho-1D-myo-inositol pentakisphosphate + 2 H+ + phosphate <=> 5,6-bis(diphospho)-1D-myo-inositol tetrakisphosphate + H2O | cytoplasm | 2.7.4.21, 2.7.4.24 | VIP1 | 17412958
r_0092: 6PP-IP5 depyrophosphorylation to IP6 | 6-diphospho-1D-myo-inositol pentakisphosphate + H2O => H+ + myo-inositol hexakisphosphate + phosphate | cytoplasm | 2.7.4.21, 2.7.4.24, 3.6.1.52, 3.6.1.60 | VIP1 or DDP1 | 17412958
r_0758: myo-inositol-1-phosphate synthase | D-glucose 6-phosphate => 1D-myo-inositol 1-phosphate | cytoplasm | 5.5.1.4 | INO1 | -
r_0757: myo-inositol 1-phosphatase | 1D-myo-inositol 1-phosphate + H2O => myo-inositol + phosphate | cytoplasm | 3.1.3.25 | INM2 or INM1 | 10844654
r_2454: PI synthase (1-16:0, 2-16:1), ER membrane | CDP-diacylglycerol (1-16:0, 2-16:1) + myo-inositol => 2 H+ + CMP + 1-phosphatidyl-1D-myo-inositol (1-16:0, 2-16:1) | endoplasmic reticulum membrane | 2.7.8.11 | PIS1 | 22345606
r_2455: PI synthase (1-16:1, 2-16:1), ER membrane | CDP-diacylglycerol (1-16:1, 2-16:1) + myo-inositol => 2 H+ + CMP + 1-phosphatidyl-1D-myo-inositol (1-16:1, 2-16:1) | endoplasmic reticulum membrane | 2.7.8.11 | PIS1 | 22345606
r_2456: PI synthase (1-18:0, 2-16:1), ER membrane | CDP-diacylglycerol (1-18:0, 2-16:1) + myo-inositol => 2 H+ + CMP + 1-phosphatidyl-1D-myo-inositol (1-18:0, 2-16:1) | endoplasmic reticulum membrane | 2.7.8.11 | PIS1 | 22345606
r_2457: PI synthase (1-18:1, 2-16:1), ER membrane | CDP-diacylglycerol (1-18:1, 2-16:1) + myo-inositol => 2 H+ + CMP + 1-phosphatidyl-1D-myo-inositol (1-18:1, 2-16:1) | endoplasmic reticulum membrane | 2.7.8.11 | PIS1 | 22345606
r_2458: PI synthase (1-16:0, 2-18:1), ER membrane | CDP-diacylglycerol (1-16:0, 2-18:1) + myo-inositol => 2 H+ + CMP + 1-phosphatidyl-1D-myo-inositol (1-16:0, 2-18:1) | endoplasmic reticulum membrane | 2.7.8.11 | PIS1 | 22345606
r_2459: PI synthase (1-16:1, 2-18:1), ER membrane | CDP-diacylglycerol (1-16:1, 2-18:1) + myo-inositol => 2 H+ + CMP + 1-phosphatidyl-1D-myo-inositol (1-16:1, 2-18:1) | endoplasmic reticulum membrane | 2.7.8.11 | PIS1 | 22345606
r_2460: PI synthase (1-18:0, 2-18:1), ER membrane | CDP-diacylglycerol (1-18:0, 2-18:1) + myo-inositol => 2 H+ + CMP + 1-phosphatidyl-1D-myo-inositol (1-18:0, 2-18:1) | endoplasmic reticulum membrane | 2.7.8.11 | PIS1 | 22345606
r_2461: PI synthase (1-18:1, 2-18:1), ER membrane | CDP-diacylglycerol (1-18:1, 2-18:1) + myo-inositol => 2 H+ + CMP + 1-phosphatidyl-1D-myo-inositol (1-18:1, 2-18:1) | endoplasmic reticulum membrane | 2.7.8.11 | PIS1 | 22345606
r_3176: PI 3,5-P2 phosphatase (1-16:0, 2-16:1), cell envelope | H2O + 1-phosphatidyl-1D-myo-inositol 3,5-bisphosphate (1-16:0, 2-16:1) => 2 H+ + 1-phosphatidyl-1D-myo-inositol 3-phosphate (1-16:0, 2-16:1) + phosphate | cell envelope | 3.1.3.-, 3.1.3.36 | INP52 or INP53 | 22345606
r_3112: PI 3-P phosphatase (1-16:0, 2-16:1), cell envelope | H2O + 1-phosphatidyl-1D-myo-inositol 3-phosphate (1-16:0, 2-16:1) => 2 H+ + 1-phosphatidyl-1D-myo-inositol (1-16:0, 2-16:1) + phosphate | cell envelope | 3.1.3.-, 3.1.3.36 | INP52 or INP53 | 22345606
r_3177: PI 3,5-P2 phosphatase (1-16:1, 2-16:1), cell envelope | H2O + 1-phosphatidyl-1D-myo-inositol 3,5-bisphosphate (1-16:1, 2-16:1) => 2 H+ + phosphate + 1-phosphatidyl-1D-myo-inositol 3-phosphate (1-16:1, 2-16:1) | cell envelope | 3.1.3.-, 3.1.3.36 | INP52 or INP53 | 22345606
r_3113: PI 3-P phosphatase (1-16:1, 2-16:1), cell envelope | H2O + 1-phosphatidyl-1D-myo-inositol 3-phosphate (1-16:1, 2-16:1) => 2 H+ + 1-phosphatidyl-1D-myo-inositol (1-16:1, 2-16:1) + phosphate | cell envelope | 3.1.3.-, 3.1.3.36 | INP52 or INP53 | 22345606
r_3178: PI 3,5-P2 phosphatase (1-18:0, 2-16:1), cell envelope | H2O + 1-phosphatidyl-1D-myo-inositol 3,5-bisphosphate (1-18:0, 2-16:1) => 2 H+ + phosphate + 1-phosphatidyl-1D-myo-inositol 3-phosphate (1-18:0, 2-16:1) | cell envelope | 3.1.3.-, 3.1.3.36 | INP52 or INP53 | 22345606
r_3114: PI 3-P phosphatase (1-18:0, 2-16:1), cell envelope | H2O + 1-phosphatidyl-1D-myo-inositol 3-phosphate (1-18:0, 2-16:1) => 2 H+ + 1-phosphatidyl-1D-myo-inositol (1-18:0, 2-16:1) + phosphate | cell envelope | 3.1.3.-, 3.1.3.36 | INP52 or INP53 | 22345606
r_3179: PI 3,5-P2 phosphatase (1-18:1, 2-16:1), cell envelope | H2O + 1-phosphatidyl-1D-myo-inositol 3,5-bisphosphate (1-18:1, 2-16:1) => 2 H+ + phosphate + 1-phosphatidyl-1D-myo-inositol 3-phosphate (1-18:1, 2-16:1) | cell envelope | 3.1.3.-, 3.1.3.36 | INP52 or INP53 | 22345606
r_3115: PI 3-P phosphatase (1-18:1, 2-16:1), cell envelope | H2O + 1-phosphatidyl-1D-myo-inositol 3-phosphate (1-18:1, 2-16:1) => 2 H+ + 1-phosphatidyl-1D-myo-inositol (1-18:1, 2-16:1) + phosphate | cell envelope | 3.1.3.-, 3.1.3.36 | INP52 or INP53 | 22345606
r_3180: PI 3,5-P2 phosphatase (1-16:0, 2-18:1), cell envelope | H2O + 1-phosphatidyl-1D-myo-inositol 3,5-bisphosphate (1-16:0, 2-18:1) => 2 H+ + phosphate + 1-phosphatidyl-1D-myo-inositol 3-phosphate (1-16:0, 2-18:1) | cell envelope | 3.1.3.-, 3.1.3.36 | INP52 or INP53 | 22345606
r_3116: PI 3-P phosphatase (1-16:0, 2-18:1), cell envelope | H2O + 1-phosphatidyl-1D-myo-inositol 3-phosphate (1-16:0, 2-18:1) => 2 H+ + 1-phosphatidyl-1D-myo-inositol (1-16:0, 2-18:1) + phosphate | cell envelope | 3.1.3.-, 3.1.3.36 | INP52 or INP53 | 22345606
r_3181: PI 3,5-P2 phosphatase (1-16:1, 2-18:1), cell envelope | H2O + 1-phosphatidyl-1D-myo-inositol 3,5-bisphosphate (1-16:1, 2-18:1) => 2 H+ + phosphate + 1-phosphatidyl-1D-myo-inositol 3-phosphate (1-16:1, 2-18:1) | cell envelope | 3.1.3.-, 3.1.3.36 | INP52 or INP53 | 22345606
r_3117: PI 3-P phosphatase (1-16:1, 2-18:1), cell envelope | H2O + 1-phosphatidyl-1D-myo-inositol 3-phosphate (1-16:1, 2-18:1) => 2 H+ + 1-phosphatidyl-1D-myo-inositol (1-16:1, 2-18:1) + phosphate | cell envelope | 3.1.3.-, 3.1.3.36 | INP52 or INP53 | 22345606
r_3182: PI 3,5-P2 phosphatase (1-18:0, 2-18:1), cell envelope | H2O + 1-phosphatidyl-1D-myo-inositol 3,5-bisphosphate (1-18:0, 2-18:1) => 2 H+ + phosphate + 1-phosphatidyl-1D-myo-inositol 3-phosphate (1-18:0, 2-18:1) | cell envelope | 3.1.3.-, 3.1.3.36 | INP52 or INP53 | 22345606
r_3118: PI 3-P phosphatase (1-18:0, 2-18:1), cell envelope | H2O + 1-phosphatidyl-1D-myo-inositol 3-phosphate (1-18:0, 2-18:1) => 2 H+ + 1-phosphatidyl-1D-myo-inositol (1-18:0, 2-18:1) + phosphate | cell envelope | 3.1.3.-, 3.1.3.36 | INP52 or INP53 | 22345606
r_3183: PI 3,5-P2 phosphatase (1-18:1, 2-18:1), cell envelope | H2O + 1-phosphatidyl-1D-myo-inositol 3,5-bisphosphate (1-18:1, 2-18:1) => 2 H+ + phosphate + 1-phosphatidyl-1D-myo-inositol 3-phosphate (1-18:1, 2-18:1) | cell envelope | 3.1.3.-, 3.1.3.36 | INP52 or INP53 | 22345606
r_3119: PI 3-P phosphatase (1-18:1, 2-18:1), cell envelope | H2O + 1-phosphatidyl-1D-myo-inositol 3-phosphate (1-18:1, 2-18:1) => 2 H+ + 1-phosphatidyl-1D-myo-inositol (1-18:1, 2-18:1) + phosphate | cell envelope | 3.1.3.-, 3.1.3.36 | INP52 or INP53 | 22345606
r_3184: PI 3,5-P2 phosphatase (1-16:0, 2-16:1), cytoplasm | H2O + 1-phosphatidyl-1D-myo-inositol 3,5-bisphosphate (1-16:0, 2-16:1) => 2 H+ + phosphate + 1-phosphatidyl-1D-myo-inositol 3-phosphate (1-16:0, 2-16:1) | cytoplasm | 3.1.3.-, 3.1.3.36 | INP52 or INP53 | 22345606
r_3120: PI 3-P phosphatase (1-16:0, 2-16:1), cytoplasm | H2O + 1-phosphatidyl-1D-myo-inositol 3-phosphate (1-16:0, 2-16:1) => 2 H+ + phosphate + 1-phosphatidyl-1D-myo-inositol (1-16:0, 2-16:1) | cytoplasm | 3.1.3.-, 3.1.3.36, 3.1.3.64 | YMR1 or INP52 or INP53 | 22345606
r_3185: PI 3,5-P2 phosphatase (1-16:1, 2-16:1), cytoplasm | H2O + 1-phosphatidyl-1D-myo-inositol 3,5-bisphosphate (1-16:1, 2-16:1) => 2 H+ + phosphate + 1-phosphatidyl-1D-myo-inositol 3-phosphate (1-16:1, 2-16:1) | cytoplasm | 3.1.3.-, 3.1.3.36 | INP52 or INP53 | 22345606
r_3121: PI 3-P phosphatase (1-16:1, 2-16:1), cytoplasm | H2O + 1-phosphatidyl-1D-myo-inositol 3-phosphate (1-16:1, 2-16:1) => 2 H+ + phosphate + 1-phosphatidyl-1D-myo-inositol (1-16:1, 2-16:1) | cytoplasm | 3.1.3.-, 3.1.3.36, 3.1.3.64 | YMR1 or INP52 or INP53 | 22345606
r_3186: PI 3,5-P2 phosphatase (1-18:0, 2-16:1), cytoplasm | H2O + 1-phosphatidyl-1D-myo-inositol 3,5-bisphosphate (1-18:0, 2-16:1) => 2 H+ + phosphate + 1-phosphatidyl-1D-myo-inositol 3-phosphate (1-18:0, 2-16:1) | cytoplasm | 3.1.3.-, 3.1.3.36 | INP52 or INP53 | 22345606
r_3122: PI 3-P phosphatase (1-18:0, 2-16:1), cytoplasm | H2O + 1-phosphatidyl-1D-myo-inositol 3-phosphate (1-18:0, 2-16:1) => 2 H+ + phosphate + 1-phosphatidyl-1D-myo-inositol (1-18:0, 2-16:1) | cytoplasm | 3.1.3.-, 3.1.3.36, 3.1.3.64 | YMR1 or INP52 or INP53 | 22345606
r_3187: PI 3,5-P2 phosphatase (1-18:1, 2-16:1), cytoplasm | H2O + 1-phosphatidyl-1D-myo-inositol 3,5-bisphosphate (1-18:1, 2-16:1) => 2 H+ + phosphate + 1-phosphatidyl-1D-myo-inositol 3-phosphate (1-18:1, 2-16:1) | cytoplasm | 3.1.3.-, 3.1.3.36 | INP52 or INP53 | 22345606
r_3123: PI 3-P phosphatase (1-18:1, 2-16:1), cytoplasm | H2O + 1-phosphatidyl-1D-myo-inositol 3-phosphate (1-18:1, 2-16:1) => 2 H+ + phosphate + 1-phosphatidyl-1D-myo-inositol (1-18:1, 2-16:1) | cytoplasm | 3.1.3.-, 3.1.3.36, 3.1.3.64 | YMR1 or INP52 or INP53 | 22345606
r_3188: PI 3,5-P2 phosphatase (1-16:0, 2-18:1), cytoplasm | H2O + 1-phosphatidyl-1D-myo-inositol 3,5-bisphosphate (1-16:0, 2-18:1) => 2 H+ + phosphate + 1-phosphatidyl-1D-myo-inositol 3-phosphate (1-16:0, 2-18:1) | cytoplasm | 3.1.3.-, 3.1.3.36 | INP52 or INP53 | 22345606
r_3124: PI 3-P phosphatase (1-16:0, 2-18:1), cytoplasm | H2O + 1-phosphatidyl-1D-myo-inositol 3-phosphate (1-16:0, 2-18:1) => 2 H+ + phosphate + 1-phosphatidyl-1D-myo-inositol (1-16:0, 2-18:1) | cytoplasm | 3.1.3.-, 3.1.3.36, 3.1.3.64 | YMR1 or INP52 or INP53 | 22345606
r_3189: PI 3,5-P2 phosphatase (1-16:1, 2-18:1), cytoplasm | H2O + 1-phosphatidyl-1D-myo-inositol 3,5-bisphosphate (1-16:1, 2-18:1) => 2 H+ + phosphate + 1-phosphatidyl-1D-myo-inositol 3-phosphate (1-16:1, 2-18:1) | cytoplasm | 3.1.3.-, 3.1.3.36 | INP52 or INP53 | 22345606
r_3125: PI 3-P phosphatase (1-16:1, 2-18:1), cytoplasm | H2O + 1-phosphatidyl-1D-myo-inositol 3-phosphate (1-16:1, 2-18:1) => 2 H+ + phosphate + 1-phosphatidyl-1D-myo-inositol (1-16:1, 2-18:1) | cytoplasm | 3.1.3.-, 3.1.3.36, 3.1.3.64 | YMR1 or INP52 or INP53 | 22345606
r_3190: PI 3,5-P2 phosphatase (1-18:0, 2-18:1), cytoplasm | H2O + 1-phosphatidyl-1D-myo-inositol 3,5-bisphosphate (1-18:0, 2-18:1) => 2 H+ + phosphate + 1-phosphatidyl-1D-myo-inositol 3-phosphate (1-18:0, 2-18:1) | cytoplasm | 3.1.3.-, 3.1.3.36 | INP52 or INP53 | 22345606
r_3126: PI 3-P phosphatase (1-18:0, 2-18:1), cytoplasm | H2O + 1-phosphatidyl-1D-myo-inositol 3-phosphate (1-18:0, 2-18:1) => 2 H+ + phosphate + 1-phosphatidyl-1D-myo-inositol (1-18:0, 2-18:1) | cytoplasm | 3.1.3.-, 3.1.3.36, 3.1.3.64 | YMR1 or INP52 or INP53 | 22345606
r_3191: PI 3,5-P2 phosphatase (1-18:1, 2-18:1), cytoplasm | H2O + 1-phosphatidyl-1D-myo-inositol 3,5-bisphosphate (1-18:1, 2-18:1) => 2 H+ + phosphate + 1-phosphatidyl-1D-myo-inositol 3-phosphate (1-18:1, 2-18:1) | cytoplasm | 3.1.3.-, 3.1.3.36 | INP52 or INP53 | 22345606
r_3127: PI 3-P phosphatase (1-18:1, 2-18:1), cytoplasm | H2O + 1-phosphatidyl-1D-myo-inositol 3-phosphate (1-18:1, 2-18:1) => 2 H+ + phosphate + 1-phosphatidyl-1D-myo-inositol (1-18:1, 2-18:1) | cytoplasm | 3.1.3.-, 3.1.3.36, 3.1.3.64 | YMR1 or INP52 or INP53 | 22345606
r_3192: PI 4,5-P2 phosphatase (1-16:0, 2-16:1), cell envelope | 1-phosphatidyl-1D-myo-inositol 4,5-bisphosphate (1-16:0, 2-16:1) + H2O => 2 H+ + 1-phosphatidyl-1D-myo-inositol 4-phosphate (1-16:0, 2-16:1) + phosphate | cell envelope | 3.1.3.-, 3.1.3.36 | INP51 or INP52 or INP53 | 22345606
r_3144: PI 4-P phosphatase (1-16:0, 2-16:1), cell envelope | 1-phosphatidyl-1D-myo-inositol 4-phosphate (1-16:0, 2-16:1) + H2O => 2 H+ + 1-phosphatidyl-1D-myo-inositol (1-16:0, 2-16:1) + phosphate | cell envelope | 3.1.3.-, 3.1.3.36 | INP52 or INP53 | 22345606
r_3193: PI 4,5-P2 phosphatase (1-16:1, 2-16:1), cell envelope | 1-phosphatidyl-1D-myo-inositol 4,5-bisphosphate (1-16:1, 2-16:1) + H2O => 2 H+ + 1-phosphatidyl-1D-myo-inositol 4-phosphate (1-16:1, 2-16:1) + phosphate | cell envelope | 3.1.3.-, 3.1.3.36 | INP51 or INP52 or INP53 | 22345606
r_3145: PI 4-P phosphatase (1-16:1, 2-16:1), cell envelope | 1-phosphatidyl-1D-myo-inositol 4-phosphate (1-16:1, 2-16:1) + H2O => 2 H+ + 1-phosphatidyl-1D-myo-inositol (1-16:1, 2-16:1) + phosphate | cell envelope | 3.1.3.-, 3.1.3.36 | INP52 or INP53 | 22345606
r_3194: PI 4,5-P2 phosphatase (1-18:0, 2-16:1), cell envelope | 1-phosphatidyl-1D-myo-inositol 4,5-bisphosphate (1-18:0, 2-16:1) + H2O => 2 H+ + 1-phosphatidyl-1D-myo-inositol 4-phosphate (1-18:0, 2-16:1) + phosphate | cell envelope | 3.1.3.-, 3.1.3.36 | INP51 or INP52 or INP53 | 22345606
r_3146: PI 4-P phosphatase (1-18:0, 2-16:1), cell envelope | 1-phosphatidyl-1D-myo-inositol 4-phosphate (1-18:0, 2-16:1) + H2O => 2 H+ + 1-phosphatidyl-1D-myo-inositol (1-18:0, 2-16:1) + phosphate | cell envelope | 3.1.3.-, 3.1.3.36 | INP52 or INP53 | 22345606
r_3195: PI 4,5-P2 phosphatase (1-18:1, 2-16:1), cell envelope | 1-phosphatidyl-1D-myo-inositol 4,5-bisphosphate (1-18:1, 2-16:1) + H2O => 2 H+ + 1-phosphatidyl-1D-myo-inositol 4-phosphate (1-18:1, 2-16:1) + phosphate | cell envelope | 3.1.3.-, 3.1.3.36 | INP51 or INP52 or INP53 | 22345606
r_3147: PI 4-P phosphatase (1-18:1, 2-16:1), cell envelope | 1-phosphatidyl-1D-myo-inositol 4-phosphate (1-18:1, 2-16:1) + H2O => 2 H+ + 1-phosphatidyl-1D-myo-inositol (1-18:1, 2-16:1) + phosphate | cell envelope | 3.1.3.-, 3.1.3.36 | INP52 or INP53 | 22345606
r_3196: PI 4,5-P2 phosphatase (1-16:0, 2-18:1), cell envelope | 1-phosphatidyl-1D-myo-inositol 4,5-bisphosphate (1-16:0, 2-18:1) + H2O => 2 H+ + 1-phosphatidyl-1D-myo-inositol 4-phosphate (1-16:0, 2-18:1) + phosphate | cell envelope | 3.1.3.-, 3.1.3.36 | INP51 or INP52 or INP53 | 22345606
r_3148: PI 4-P phosphatase (1-16:0, 2-18:1), cell envelope | 1-phosphatidyl-1D-myo-inositol 4-phosphate (1-16:0, 2-18:1) + H2O => 2 H+ + 1-phosphatidyl-1D-myo-inositol (1-16:0, 2-18:1) + phosphate | cell envelope | 3.1.3.-, 3.1.3.36 | INP52 or INP53 | 22345606
r_3197: PI 4,5-P2 phosphatase (1-16:1, 2-18:1), cell envelope | 1-phosphatidyl-1D-myo-inositol 4,5-bisphosphate (1-16:1, 2-18:1) + H2O => 2 H+ + 1-phosphatidyl-1D-myo-inositol 4-phosphate (1-16:1, 2-18:1) + phosphate | cell envelope | 3.1.3.-, 3.1.3.36 | INP51 or INP52 or INP53 | 22345606
r_3149: PI 4-P phosphatase (1-16:1, 2-18:1), cell envelope | 1-phosphatidyl-1D-myo-inositol 4-phosphate (1-16:1, 2-18:1) + H2O => 2 H+ + 1-phosphatidyl-1D-myo-inositol (1-16:1, 2-18:1) + phosphate | cell envelope | 3.1.3.-, 3.1.3.36 | INP52 or INP53 | 22345606
r_3198: PI 4,5-P2 phosphatase (1-18:0, 2-18:1), cell envelope | 1-phosphatidyl-1D-myo-inositol 4,5-bisphosphate (1-18:0, 2-18:1) + H2O => 2 H+ + 1-phosphatidyl-1D-myo-inositol 4-phosphate (1-18:0, 2-18:1) + phosphate | cell envelope | 3.1.3.-, 3.1.3.36 | INP51 or INP52 or INP53 | 22345606
r_3150: PI 4-P phosphatase (1-18:0, 2-18:1), cell envelope | 1-phosphatidyl-1D-myo-inositol 4-phosphate (1-18:0, 2-18:1) + H2O => 2 H+ + 1-phosphatidyl-1D-myo-inositol (1-18:0, 2-18:1) + phosphate | cell envelope | 3.1.3.-, 3.1.3.36 | INP52 or INP53 | 22345606
r_3199: PI 4,5-P2 phosphatase (1-18:1, 2-18:1), cell envelope | 1-phosphatidyl-1D-myo-inositol 4,5-bisphosphate (1-18:1, 2-18:1) + H2O => 2 H+ + 1-phosphatidyl-1D-myo-inositol 4-phosphate (1-18:1, 2-18:1) + phosphate | cell envelope | 3.1.3.-, 3.1.3.36 | INP51 or INP52 or INP53 | 22345606
r_3151: PI 4-P phosphatase (1-18:1, 2-18:1), cell envelope | 1-phosphatidyl-1D-myo-inositol 4-phosphate (1-18:1, 2-18:1) + H2O => 2 H+ + 1-phosphatidyl-1D-myo-inositol (1-18:1, 2-18:1) + phosphate | cell envelope | 3.1.3.-, 3.1.3.36 | INP52 or INP53 | 22345606
r_3200: PI 4,5-P2 phosphatase (1-16:0, 2-16:1), cytoplasm | H2O + 1-phosphatidyl-1D-myo-inositol 4,5-bisphosphate (1-16:0, 2-16:1) => 2 H+ + phosphate + 1-phosphatidyl-1D-myo-inositol 4-phosphate (1-16:0, 2-16:1) | cytoplasm | 3.1.3.-, 3.1.3.36 | INP51 or INP52 or INP53 | 22345606
r_3152: PI 4-P phosphatase (1-16:0, 2-16:1), cytoplasm | H2O + 1-phosphatidyl-1D-myo-inositol 4-phosphate (1-16:0, 2-16:1) => 2 H+ + phosphate + 1-phosphatidyl-1D-myo-inositol (1-16:0, 2-16:1) | cytoplasm | 3.1.3.-, 3.1.3.36 | INP52 or INP53 | 22345606
r_3201: PI 4,5-P2 phosphatase (1-16:1, 2-16:1), cytoplasm | H2O + 1-phosphatidyl-1D-myo-inositol 4,5-bisphosphate (1-16:1, 2-16:1) => 2 H+ + phosphate + 1-phosphatidyl-1D-myo-inositol 4-phosphate (1-16:1, 2-16:1) | cytoplasm | 3.1.3.-, 3.1.3.36 | INP51 or INP52 or INP53 | 22345606
r_3153: PI 4-P phosphatase (1-16:1, 2-16:1), cytoplasm | H2O + 1-phosphatidyl-1D-myo-inositol 4-phosphate (1-16:1, 2-16:1) => 2 H+ + phosphate + 1-phosphatidyl-1D-myo-inositol (1-16:1, 2-16:1) | cytoplasm | 3.1.3.-, 3.1.3.36 | INP52 or INP53 | 22345606
r_3202: PI 4,5-P2 phosphatase (1-18:0, 2-16:1), cytoplasm | H2O + 1-phosphatidyl-1D-myo-inositol 4,5-bisphosphate (1-18:0, 2-16:1) => 2 H+ + phosphate + 1-phosphatidyl-1D-myo-inositol 4-phosphate (1-18:0, 2-16:1) | cytoplasm | 3.1.3.-, 3.1.3.36 | INP51 or INP52 or INP53 | 22345606
r_3154: PI 4-P phosphatase (1-18:0, 2-16:1), cytoplasm | H2O + 1-phosphatidyl-1D-myo-inositol 4-phosphate (1-18:0, 2-16:1) => 2 H+ + phosphate + 1-phosphatidyl-1D-myo-inositol (1-18:0, 2-16:1) | cytoplasm | 3.1.3.-, 3.1.3.36 | INP52 or INP53 | 22345606
r_3203: PI 4,5-P2 phosphatase (1-18:1, 2-16:1), cytoplasm | H2O + 1-phosphatidyl-1D-myo-inositol 4,5-bisphosphate (1-18:1, 2-16:1) => 2 H+ + phosphate + 1-phosphatidyl-1D-myo-inositol 4-phosphate (1-18:1, 2-16:1) | cytoplasm | 3.1.3.-, 3.1.3.36 | INP51 or INP52 or INP53 | 22345606
r_3155: PI 4-P phosphatase (1-18:1, 2-16:1), cytoplasm | H2O + 1-phosphatidyl-1D-myo-inositol 4-phosphate (1-18:1, 2-16:1) => 2 H+ + phosphate + 1-phosphatidyl-1D-myo-inositol (1-18:1, 2-16:1) | cytoplasm | 3.1.3.-, 3.1.3.36 | INP52 or INP53 | 22345606
r_3204: PI 4,5-P2 phosphatase (1-16:0, 2-18:1), cytoplasm | H2O + 1-phosphatidyl-1D-myo-inositol 4,5-bisphosphate (1-16:0, 2-18:1) => 2 H+ + phosphate + 1-phosphatidyl-1D-myo-inositol 4-phosphate (1-16:0, 2-18:1) | cytoplasm | 3.1.3.-, 3.1.3.36 | INP51 or INP52 or INP53 | 22345606
r_3156: PI 4-P phosphatase (1-16:0, 2-18:1), cytoplasm | H2O + 1-phosphatidyl-1D-myo-inositol 4-phosphate (1-16:0, 2-18:1) => 2 H+ + phosphate + 1-phosphatidyl-1D-myo-inositol (1-16:0, 2-18:1) | cytoplasm | 3.1.3.-, 3.1.3.36 | INP52 or INP53 | 22345606
r_3205: PI 4,5-P2 phosphatase (1-16:1, 2-18:1), cytoplasm | H2O + 1-phosphatidyl-1D-myo-inositol 4,5-bisphosphate (1-16:1, 2-18:1) => 2 H+ + phosphate + 1-phosphatidyl-1D-myo-inositol 4-phosphate (1-16:1, 2-18:1) | cytoplasm | 3.1.3.-, 3.1.3.36 | INP51 or INP52 or INP53 | 22345606
r_3157: PI 4-P phosphatase (1-16:1, 2-18:1), cytoplasm | H2O + 1-phosphatidyl-1D-myo-inositol 4-phosphate (1-16:1, 2-18:1) => 2 H+ + phosphate + 1-phosphatidyl-1D-myo-inositol (1-16:1, 2-18:1) | cytoplasm | 3.1.3.-, 3.1.3.36 | INP52 or INP53 | 22345606
r_3206: PI 4,5-P2 phosphatase (1-18:0, 2-18:1), cytoplasm | H2O + 1-phosphatidyl-1D-myo-inositol 4,5-bisphosphate (1-18:0, 2-18:1) => 2 H+ + phosphate + 1-phosphatidyl-1D-myo-inositol 4-phosphate (1-18:0, 2-18:1) | cytoplasm | 3.1.3.-, 3.1.3.36 | INP51 or INP52 or INP53 | 22345606
r_3158: PI 4-P phosphatase (1-18:0, 2-18:1), cytoplasm | H2O + 1-phosphatidyl-1D-myo-inositol 4-phosphate (1-18:0, 2-18:1) => 2 H+ + phosphate + 1-phosphatidyl-1D-myo-inositol (1-18:0, 2-18:1) | cytoplasm | 3.1.3.-, 3.1.3.36 | INP52 or INP53 | 22345606
r_3207: PI 4,5-P2 phosphatase (1-18:1, 2-18:1), cytoplasm | H2O + 1-phosphatidyl-1D-myo-inositol 4,5-bisphosphate (1-18:1, 2-18:1) => 2 H+ + phosphate + 1-phosphatidyl-1D-myo-inositol 4-phosphate (1-18:1, 2-18:1) | cytoplasm | 3.1.3.-, 3.1.3.36 | INP51 or INP52 or INP53 | 22345606
r_3159: PI 4-P phosphatase (1-18:1, 2-18:1), cytoplasm | H2O + 1-phosphatidyl-1D-myo-inositol 4-phosphate (1-18:1, 2-18:1) => 2 H+ + phosphate + 1-phosphatidyl-1D-myo-inositol (1-18:1, 2-18:1) | cytoplasm | 3.1.3.-, 3.1.3.36 | INP52 or INP53 | 22345606